Lactobacillus kunkeei strain LMbo (Tjmoutinho/Lactobacillus), a genome-scale metabolic model of Apilactobacillus kunkeei: subsystems with one or two reactions
The model file names no subsystems; reactions are grouped by the subsystem or pathway that their identifiers have in BiGG, VMH, KEGG or MetaCyc, so a group may be only a fragment of its pathway.

Limonene and pinene degradation
- H2O + NAD + trans-2-Methyl-5-isopropylhexa-2,5-dienal ⇌ NADH + 2 H+ + trans-2-Methyl-5-isopropylhexa-2,5-dienoic acid in the cytosol. trans-2-Methyl-5-isopropylhexa-2,5-dienal dehydrogenase (EC 1.2.1.-), encoded by 148814_._13_._peg_._1095.
- H2O + NAD + cis-2-Methyl-5-isopropylhexa-2,5-dienal ⇌ NADH + 2 H+ + cis-2-Methyl-5-isopropylhexa-2,5-dienoic acid in the cytosol. cis-2-Methyl-5-isopropylhexa-2,5-dienal dehydrogenase (EC 1.2.1.-), encoded by 148814_._13_._peg_._1095.

S-adenosyl-L-methionine cycle I
- S-Ribosylhomocysteine → Homocysteine + 4-5-dihydroxy-2-3-pentanedione in the cytosol. S-ribosylhomocysteine lyase (EC 4.4.1.21), encoded by 148814_._13_._peg_._208.

Methane metabolism
- ATP + D-fructose-6-phosphate ⇌ ADP + H+ + D-fructose-1,6-bisphosphate in the cytosol. ATP:D-fructose-6-phosphate 1-phosphotransferase (EC 2.7.1.11), encoded by 148814_._13_._peg_._1015 or 148814_._13_._peg_._589.

(aminomethyl)phosphonate degradation
- H2O + PPi → 2 Phosphate + H+ in the cytosol. diphosphate phosphohydrolase (EC 3.6.1.1), encoded by 148814_._13_._peg_._643.

Phosphonate and phosphinate metabolism
- CTP + Ciliatine ⇌ PPi + H+ + CMPciliatine in the cytosol. CTP:ethanolamine-phosphate cytidylyltransferase (EC 2.7.7.14), encoded by 148814_._13_._peg_._630.

Phenylalanine, tyrosine and tryptophan biosynthesis
- ATP + Shikimate ⇌ ADP + H+ + 3-phosphoshikimate in the cytosol. ATP:shikimate 3-phosphotransferase (EC 2.7.1.71), encoded by 148814_._13_._peg_._132.
- 5-O--1-Carboxyvinyl-3-phosphoshikimate → Phosphate + Chorismate in the cytosol. 5-O-(1-Carboxyvinyl)-3-phosphoshikimate phosphate-lyase (chorismate-forming) (EC 4.2.3.5), encoded by 148814_._13_._peg_._130.

Taurine and hypotaurine metabolism
- ATP + Acetate ⇌ ADP + Acetylphosphate in the cytosol. ATP:acetate phosphotransferase (EC 2.7.2.1, 2.7.2.15), encoded by 148814_._13_._peg_._572.
- Phosphate + Acetyl-CoA ⇌ CoA + Acetylphosphate in the cytosol. acetyl-CoA:phosphate acetyltransferase (EC 2.3.1.8), encoded by 148814_._13_._peg_._427.

Inositol phosphate metabolism
- H2O + Inositol 1-phosphate → Phosphate + L-Inositol in the cytosol. 1D-myo-Inositol 1-phosphate phosphohydrolase (EC 3.1.3.25), encoded by 148814_._13_._peg_._877.
- H2O + Inositol 4-phosphate → Phosphate + L-Inositol in the cytosol. 1D-myo-Inositol 4-phosphate phosphohydrolase (EC 3.1.3.25), encoded by 148814_._13_._peg_._877.

pyruvate fermentation to opines
- H2O + NAD + beta-Alanopine ⇌ NADH + Pyruvate + H+ + beta-Alanine in the cytosol. N-(D-1-carboxyethyl)-beta-alanine:NAD+ oxidoreductase (beta-alanine-forming) (EC 1.5.1.26), encoded by 148814_._13_._peg_._762.

Phenylalanine metabolism
- NAD + CoA + Acetaldehyde ⇌ NADH + Acetyl-CoA + H+ in the cytosol. acetaldehyde:NAD+ oxidoreductase (CoA-acetylating) (EC 1.2.1.10), encoded by 148814_._13_._peg_._1344.

Fatty Acid Degradation
- 2 Acetyl-CoA ⇌ CoA + Acetoacetyl-CoA in the cytosol. Acetyl-CoA:acetyl-CoA C-acetyltransferase (EC 2.3.1.9), encoded by 148814_._13_._peg_._79 or 148814_._13_._peg_._79.
- NAD + 1-Alcohol ⇌ NADH + H+ + RCHO in the cytosol. primary_alcohol:NAD+ oxidoreductase (EC 1.1.1.1, 1.1.1.71), encoded by 148814_._13_._peg_._1036 or 148814_._13_._peg_._1344 or 148814_._13_._peg_._187.

poly(ribitol phosphate) wall teichoic acid biosynthesis I (B. subtilis)
- UDP-N-acetyl-D-mannosamine + Undecaprenyl diphospho N-acetyl-glucosamine ⇌ UDP + N-Acetyl-beta-D-mannosaminyl-1,4-N-acetyl-D- glucosaminyldiphosphoundecaprenol in the cytosol. UDP-N-acetyl-D-mannosamine:N-acetyl-beta-D-glucosaminyldiphosphoundecaprenol beta-1,4-N-acetylmannosaminyltransferase (EC 2.4.1.187), encoded by 148814_._13_._peg_._348.

Steroid biosynthesis
- S-Adenosyl-L-methionine + Cycloartenol ⇌ S-Adenosyl-homocysteine + H+ + 24-Methylenecycloartanol in the cytosol. rxn07312 (EC 2.1.1.41), encoded by 148814_._13_._peg_._763.
- S-Adenosyl-L-methionine + Zymosterol ⇌ S-Adenosyl-homocysteine + H+ + Fecosterol in the cytosol. S-Adenosyl-L-methionine:zymosterol C-methyltransferase (EC 2.1.1.41), encoded by 148814_._13_._peg_._763.

Sphingolipid metabolism
- H2O + Sphingomyelin ⇌ H+ + Ceramide + Phosphocholine in the cytosol. Sphingomyelin cholinephosphohydrolase (EC 3.1.4.12), encoded by 148814_._13_._peg_._213.

fructan biosynthesis
- 2 Sucrose ⇌ D-Glucose + 1F-beta-D-Fructosylsucrose in the cytosol. sucrose:sucrose 1'-beta-D-fructosyltransferase (EC 2.4.1.99), encoded by 148814_._13_._peg_._349.

glycerol degradation I
- Glycerol [cytosol] ⇌ Glycerol [extracellular]. glycerol transport in/out via diffusion reversible, encoded by 148814_._13_._peg_._1253.

citrate lyase activation
- ATP + Dephospho-CoA ⇌ Adenine + 2'-(5''-triphosphoribosyl)-3'-dephospho-CoA in the cytosol. ATP:3'-dephospho-CoA 5-triphosphoribosyltransferase (EC 2.4.2.52, 2.7.8.25), encoded by 148814_._13_._peg_._493.

Clavulanic acid biosynthesis
- L-Arginine + Glyceraldehyde3-phosphate ⇌ Phosphate + H+ + L-N2-(2-Carboxyethyl)arginine in the cytosol. rxn03762 (EC 2.5.1.66), encoded by 148814_._13_._peg_._323 or 148814_._13_._peg_._503.

Riboflavin metabolism
- ATP + Riboflavin ⇌ ADP + FMN + H+ in the cytosol. ATP:riboflavin 5'-phosphotransferase (EC 2.7.1.26), encoded by 148814_._13_._peg_._823 and 148814_._13_._peg_._823.
- ATP + FMN → PPi + FAD in the cytosol. ATP:FMN adenylyltransferase (EC 2.7.7.2), encoded by 148814_._13_._peg_._823 and 148814_._13_._peg_._823.

Synthesis and degradation of ketone bodies
- H2O + Acetyl-CoA + Acetoacetyl-CoA → CoA + H+ + HMG-CoA in the cytosol. acetyl-CoA:acetoacetyl-CoA C-acetyltransferase (thioester-hydrolysing, carboxymethyl-forming) (EC 2.3.3.10, 4.1.3.5), encoded by 148814_._13_._peg_._849.

Arachidonic acid metabolism
- 2 GSH + 15(S)-HPETE ⇌ H2O + Oxidized glutathione + 15(S)-HETE in the cytosol. Glutathione: 15-HPETE oxidoreductase (EC 1.11.1.9), encoded by 148814_._13_._peg_._653.
- 2 GSH + 5(S)-HPETE ⇌ H2O + Oxidized glutathione + 5-HETE in the cytosol. Glutathione: 5-HPETE oxidoreductase (EC 1.11.1.9), encoded by 148814_._13_._peg_._653.

Ether lipid metabolism
- CMP + 2 H+ + Plasmenylethanolamine ⇌ CDPethanolamine + 1-Alkenyl-2-acylglycerol in the cytosol. rxn07261 (EC 2.7.8.1), encoded by 148814_._13_._peg_._907.
- CDPethanolamine + 1-Alkyl-2-acylglycerol ⇌ CMP + 2 H+ + 1-Alkyl-2-acylglycerophosphoethanolamine in the cytosol. CDPethanolamine:1-alkyl-2-acylglycerol ethanolaminephosphotransferase (EC 2.7.8.1), encoded by 148814_._13_._peg_._907.

succinoglycan biosynthesis
- UDP-galactose + Undecaprenylphosphate ⇌ UMP + alpha-D-Galactosyl-diphosphoundecaprenol in the cytosol. UDP galactose:undecaprenyl-phosphate galactose phosphotransferase (EC 2.7.8.6), encoded by 148814_._13_._peg_._1216.

superpathway of chorismate metabolism
- H2O + GTP → Formate + H+ + 7,8-Dihydroneopterin 3'-triphosphate in the cytosol. GTP 7,8-8,9-dihydrolase (EC 3.5.4.16), encoded by 148814_._13_._peg_._56.
- 1-4-Dihydroxy-2-naphthoate + Farnesylfarnesylgeraniol → CO2 + PPi + 2-Demethylmenaquinol 8 in the cytosol. 1,4-dihydroxy-2-naphthoate octaprenyltransferase (EC 2.5.1.74), no gene assigned.

Polycyclic aromatic hydrocarbon degradation
- H2O + NAD + 1-Hydroxy-2-naphthaldehyde ⇌ NADH + 2 H+ + 1-Hydroxy-2-naphthoate in the cytosol. rxn03921 (EC 1.2.1.-), encoded by 148814_._13_._peg_._1095.
- H2O + NAD + o-Formylbenzoic acid ⇌ NADH + 2 H+ + Phthalate in the cytosol. 2-formylbenzoate:NAD+ oxidoreductase (EC 1.2.1.78), encoded by 148814_._13_._peg_._1095.

Lysine degradation
- 2-Oxo-6-aminocaproate → H2O + H+ + delta1-Piperideine-2-carboxylate in the cytosol. 6-Amino-2-oxohexanoate cyclation, no gene assigned.

Chloroalkane and chloroalkene degradation
- NAD + trans-3-Chloro-2-propene-1-ol ⇌ NADH + H+ + 3-Chloroallyl aldehyde in the cytosol. trans-3-Chloro-2-propene-1-ol:NAD+ oxidoreductase (EC 1.1.1.1), encoded by 148814_._13_._peg_._1036 or 148814_._13_._peg_._1344 or 148814_._13_._peg_._187.
- NAD + cis-3-Chloro-2-propene-1-ol ⇌ NADH + H+ + cis-3-Chloroallyl aldehyde in the cytosol. cis-3-Chloro-2-propene-1-ol:NAD+ oxidoreductase (EC 1.1.1.1), encoded by 148814_._13_._peg_._1036 or 148814_._13_._peg_._1344 or 148814_._13_._peg_._187.

Flavone and flavonol biosynthesis
- S-Adenosyl-L-methionine + Apigenin ⇌ S-Adenosyl-homocysteine + H+ + Acacetin in the cytosol. S-Adenosyl-L-methionine:5,7,4'-trihydroxyflavone 4'-O-methyltransferase (EC 2.1.1.75), encoded by 148814_._13_._peg_._290.

Starch and sucrose metabolism
- beta-D-Glucose 1-phosphate ⇌ beta-D-Glucose 6-phosphate in the cytosol. beta-D-Glucose 1-phosphate 1,6-phosphomutase (EC 5.4.2.6), encoded by 148814_._13_._peg_._70 or 148814_._13_._peg_._70.

rubber biosynthesis
- Isopentenyldiphosphate + Farnesyldiphosphate → PPi + H+ + trans,trans,cis-Geranylgeranyl diphosphate in the cytosol. Farnesyl diphosphate:Isopentenyl diphosphate farnesyl cistransferase (EC 2.5.1.-), encoded by 148814_._13_._peg_._835.

beta-Alanine metabolism
- beta-Alanyl-CoA ⇌ NH3 + Acrylyl-CoA in the cytosol. beta-alanyl-CoA ammonia-lyase (acryloyl-CoA-forming) (EC 4.3.1.6), encoded by 148814_._13_._peg_._1395.

Nitrogen metabolism
- H2O + NADP + Nitrite ⇌ NADPH + H+ + Nitrate in the cytosol. nitrite:NADP+ oxidoreductase (EC 1.7.1.2, 1.7.1.3), encoded by 148814_._13_._peg_._240.

sophoraflavanone G biosynthesis
- DMAPP + Leachianone G ⇌ PPi + H+ + Sophoraflavanone G in the cytosol. dimethylallyl-diphosphate:leachianone-G 2''-dimethylallyltransferase (EC 2.5.1.71), encoded by 148814_._13_._peg_._732.

heterolactic fermentation
- NAD + 6-Phospho-D-gluconate ⇌ NADH + CO2 + D-Ribulose5-phosphate in the cytosol. rxn11040 (EC 1.1.1.343, 1.1.1.44), encoded by 148814_._13_._peg_._84.

Tryptophan metabolism
- H2O + NADP + 5-(2'-Formylethyl)-4,6-dihydroxypicolinate ⇌ NADPH + 2 H+ + 5-(2'-Carboxyethyl)-4,6-dihydroxypicolinate in the cytosol. rxn03366 (EC 1.2.1.-), encoded by 148814_._13_._peg_._1095.
- H2O + NAD + 5-(2'-Formylethyl)-4,6-dihydroxypicolinate ⇌ NADH + 2 H+ + 5-(2'-Carboxyethyl)-4,6-dihydroxypicolinate in the cytosol. rxn03365 (EC 1.2.1.-), encoded by 148814_._13_._peg_._1095.

ATP biosynthesis
- ADP [cytosol] + Phosphate [cytosol] + 4 H+ [extracellular] ⇌ H2O [cytosol] + ATP [cytosol] + 3 H+ [cytosol]. F(1)-ATPase (EC 3.6.3.14, 7.1.2.2), encoded by 148814_._13_._peg_._498 and 148814_._13_._peg_._499 and 148814_._13_._peg_._500 and 148814_._13_._peg_._501.

Carbon fixation in photosynthetic organisms
- Phosphate + D-fructose-6-phosphate → H2O + Acetylphosphate + D-Erythrose4-phosphate in the cytosol. D-fructose-6-phosphate D-erythrose-4-phosphate-lyase (adding phosphate; acetyl-phosphate-forming) (EC 4.1.2.22), encoded by 148814_._13_._peg_._198.

D-Alanine metabolism
- L-Alanine ⇌ D-Alanine in the cytosol. alanine racemase (EC 5.1.1.1), encoded by 148814_._13_._peg_._328 or 148814_._13_._peg_._597.
- ATP + 2 D-Alanine → ADP + Phosphate + H+ + Ala-Ala in the cytosol. D-AlanineD-Alanine ligase (ADP-forming) (EC 6.3.2.4), no gene assigned.

Citrate cycle (TCA cycle)
- L-Malate ⇌ H2O + Fumarate in the cytosol. (S)-malate hydro-lyase (fumarate-forming) (EC 4.2.1.2), encoded by 148814_._13_._peg_._1236.
- H2O + Acetyl-CoA + Oxaloacetate → CoA + H+ + Citrate in the cytosol. acetyl-CoA:oxaloacetate C-acetyltransferase (thioester-hydrolysing) (EC 2.3.3.1, 2.3.3.16, 2.3.3.3), encoded by 148814_._13_._peg_._134.

Lipopolysaccharide biosynthesis
- CTP + KDO → PPi + H+ + CMP-KDO in the cytosol. CTP:3-deoxy-D-manno-octulosonate cytidylyltransferase (EC 2.7.7.38), encoded by 148814_._13_._peg_._834.

superpathway of methylglyoxal degradation
- D-Lactate + Ubiquinone-8 → Pyruvate + Ubiquinol-8 in the cytosol. D-lactate dehydrogenase (EC 1.1.-.-, 1.1.2.4, 1.1.5.-), encoded by 148814_._13_._peg_._841.

Carotenoid biosynthesis
- Violaxanthin ⇌ Neoxanthin in the cytosol. violaxanthin-neoxanthin isomerase (epoxide-opening) (EC 5.3.99.9), encoded by 148814_._13_._peg_._292 or 148814_._13_._peg_._357.
- 9'-cis-Neoxanthin ⇌ 9-cis-Violaxanthin in the cytosol. violaxanthin-neoxanthin isomerase (epoxide-opening) (EC 5.3.99.9), encoded by 148814_._13_._peg_._292 or 148814_._13_._peg_._357.

Cyanoamino acid metabolism
- (Z)-Phenylacetaldehyde oxime ⇌ H2O + Benzyl cyanide in the cytosol. (Z)-phenylacetaldehyde-oxime hydro-lyase (EC 4.99.1.7), encoded by 148814_._13_._peg_._328.

Valine, leucine and isoleucine degradation
- Acetyl-CoA + Propionyl-CoA ⇌ CoA + 2-Methylacetoacetyl-CoA in the cytosol. acetyl-CoA:propanoyl-CoA 2-C-acetyltransferase (EC 2.3.1.16, 2.3.1.9), encoded by 148814_._13_._peg_._79.
- H2O + NAD + L-Leucine → NADH + NH3 + H+ + 4MOP in the cytosol. L-leucine:NAD+ oxidoreductase(deaminating) (EC 1.4.1.9), no gene assigned.

Metabolism of xenobiotics by cytochrome P450
- NADH + H+ + Chloral hydrate ⇌ H2O + NAD + Trichloroethanol in the cytosol. Trichloroethanol:NAD+ oxidoreductase (EC 1.1.1.1), encoded by 148814_._13_._peg_._1036 or 148814_._13_._peg_._1344 or 148814_._13_._peg_._187.

Glycerolipid metabolism
- ATP + Glycerol ⇌ ADP + H+ + Glycerol-3-phosphate in the cytosol. ATP:glycerol 3-phosphotransferase (EC 2.7.1.30), encoded by 148814_._13_._peg_._684.
- NAD + Glycerol ⇌ NADH + H+ + D-Glyceraldehyde in the cytosol. Glycerol:NAD+ oxidoreductase (EC 1.1.1.-, 1.1.1.1, 1.1.1.21), encoded by 148814_._13_._peg_._1036 or 148814_._13_._peg_._1344 or 148814_._13_._peg_._187.

Ascorbate and aldarate metabolism
- Phosphate + H+ + GDP-L-galactose ⇌ GDP + L-Galactose 1-phosphate in the cytosol. rxn07493 (EC 2.7.7.-, 2.7.7.69), encoded by 148814_._13_._peg_._765.

Glycosphingolipid biosynthesis - ganglio series
- CMP-N-acetylneuraminate + GM3 ⇌ CMP + H+ + GD3 in the cytosol. CMP-N-acetylneuraminate:alpha-N-acetylneuraminyl-2,3-beta-D-galactoside alpha-2,8-N-acetylneuraminyltransferase (EC 2.4.99.8), encoded by 148814_._13_._peg_._719.

Benzoate degradation
- H+ + 4-Carboxymuconolactone → CO2 + 3-oxoadipate-enol-lactone in the cytosol. 4-Carboxymuconolactone carboxy-lyase (EC 4.1.1.44), encoded by 148814_._13_._peg_._174.

L-methionine salvage from L-homocysteine
- Homocysteine + S-Methyl-L-methionine ⇌ 2 L-Methionine + H+ in the cytosol. S-methylmethionine homocysteine transmethylase (EC 2.1.1.10), encoded by 148814_._13_._peg_._1092.

L-lysine biosynthesis V
- NADPH + H+ + N2-Acetyl-L-aminoadipyl-delta-phosphate → NADP + Phosphate + N2-Acetyl-L-aminoadipate semialdehyde in the cytosol. rxn04658 (EC 1.2.1.-), encoded by 148814_._13_._peg_._1095.

Sesquiterpenoid and triterpenoid biosynthesis
- Farnesyldiphosphate ⇌ PPi + H+ + alpha-Farnesene in the cytosol. (2E,6E)-farnesyl-diphosphate lyase [(3E,6E)-alpha-farnesene-forming] (EC 4.2.3.46), encoded by 148814_._13_._peg_._130.

Drug metabolism - other enzymes
- PRPP + 5-FU ⇌ PPi + 5-Fluorouridine monophosphate in the cytosol. 5-fluorouridine monophosphate:diphosphate phospho-alpha-D-ribosyl-transferase (EC 2.4.2.10), encoded by 148814_._13_._peg_._1281.
- H2O + H+ + 5'-Deoxy-5-fluorocytidine ⇌ NH3 + Doxifluridine in the cytosol. 5'-deoxy-5-fluorocytidine aminohydrolase (EC 3.5.4.5), encoded by 148814_._13_._peg_._722.

C5-Branched dibasic acid metabolism
- CO2 + 2-Oxobutyrate ⇌ H+ + Methyloxaloacetate in the cytosol. methyloxaloacetate carboxy-lyase (2-oxobutanoate-forming) (EC 4.1.1.3), encoded by 148814_._13_._peg_._677.

Tyrosine metabolism
- NAD + 3,4-Dihydroxyphenylethyleneglycol ⇌ NADH + H+ + 3,4-Dihydroxymandelaldehyde in the cytosol. 3,4-Dihydroxyphenylethyleneglycol:NAD+ oxidoreductase (EC 1.1.1.1), encoded by 148814_._13_._peg_._1036 or 148814_._13_._peg_._1344 or 148814_._13_._peg_._187.

sedoheptulose bisphosphate bypass
- ATP + Sedoheptulose7-phosphate ⇌ ADP + H+ + Sedoheptulose 1,7-bisphosphate in the cytosol. ATP:Sedoheptulose 7-phosphate 1-phosphotransferase (EC 2.7.1.11), encoded by 148814_._13_._peg_._1015 or 148814_._13_._peg_._589.

pentose phosphate pathway (oxidative branch) I
- NADP + D-glucose-6-phosphate ⇌ NADPH + H+ + 6-phospho-D-glucono-1-5-lactone in the cytosol. D-glucose-6-phosphate:NADP+ 1-oxidoreductase (EC 1.1.1.363, 1.1.1.49), encoded by 148814_._13_._peg_._85.

L-isoleucine degradation I
- NAD + CoA + 3MOP → NADH + CO2 + 2-Methylbutyryl-CoA in the cytosol. (S)-3-methyl-2-oxopentanoate:NAD+ 2-oxidoreductase (CoA-methylbutanoylating) (EC 1.2.1.-, 1.2.1.25), no gene assigned.

enterobacterial common antigen biosynthesis
- UDP-N-acetylglucosamine + Undecaprenylphosphate → UMP + Undecaprenyl diphospho N-acetyl-glucosamine in the cytosol. UDP-N-acetyl-D-glucosamine:undecaprenyl-phosphate N-acetyl-D-glucosamine phosphotransferase (EC 2.7.8.33), no gene assigned.

L-leucine degradation I
- NAD + CoA + 4MOP → NADH + CO2 + Isovaleryl-CoA in the cytosol. 4-methyl-2-oxopentanoate:NAD+ oxidoreductase (CoA-mehtylpropanoylating) (EC 1.2.1.25), no gene assigned.